One subsystem of Path2Models BMID000000140218, a genome-scale metabolic model of Pseudomonas stutzeri (strain ATCC 17588 / DSM 5190 / CCUG 11256 / JCM 5965 / LMG 11199 / NCIMB 11358 / Stanier 221): 10 reactions and 11 genes.
The model assigns no subsystems; reactions are grouped by the KEGG pathway of their KEGG reaction, so a group may be only a fragment of its pathway. Arrows are two-way because the pipeline did not curate directions.

1. triacylglycerol acylhydrolase, EC 3.1.1.3, 3.1.1.34, 3.1.1.79
   H2O + a triacylglycerol ⇌ H(+) + 1,2-diacyl-sn-glycerol + fatty acid anion  (intracellular)
   Genes: PSTAB_1915
   KEGG R01369, R02250

2. 1,2-diacyl-sn-glycerol acylhydrolase, EC 3.1.1.-, 3.1.1.3, 3.1.1.79
   H2O + 1,2-diacyl-sn-glycerol ⇌ H(+) + a monoacylglycerol + fatty acid anion  (intracellular)
   Genes: PSTAB_1915
   KEGG R02687, R05209

3. ATP:1,2-diacylglycerol 3-phosphotransferase, EC 2.7.1.107
   H(+) + a 1,2-diacylglycerol-3-phosphate + ADP ⇌ ATP + 1,2-diacyl-sn-glycerol  (intracellular)
   Genes: PSTAB_0316 or PSTAB_0811
   KEGG R02240

4. 1,2-diacyl-sn-glycerol 3-phosphate phosphohydrolase, EC 3.1.3.4, 3.1.3.81
   1,2-diacyl-sn-glycerol + phosphate ⇌ a 1,2-diacylglycerol-3-phosphate + H2O  (intracellular)
   Genes: PSTAB_0316 or PSTAB_0811
   KEGG R02239

5. acyl-CoA:1-acyl-sn-glycerol-3-phosphate 2-O-acyltransferase, EC 2.3.1.51
   a 1,2-diacylglycerol-3-phosphate + CoA ⇌ 1-acyl-sn-glycerol 3-phosphate + acyl-CoA  (intracellular)
   Genes: PSTAB_0013 or PSTAB_1045
   KEGG R02241

6. acyl-CoA:sn-glycerol-3-phosphate 1-O-acyltransferase, EC 2.3.1.15
   CoA + 1-acyl-sn-glycerol 3-phosphate ⇌ acyl-CoA + sn-glycerol 3-phosphate(2-)  (intracellular)
   Genes: PSTAB_0611 or PSTAB_2605 or PSTAB_2687
   KEGG R00851

7. acyl-CoA:1,2-diacyl-sn-glycerol O-acyltransferase, EC 2.3.1.20
   CoA + a triacylglycerol ⇌ acyl-CoA + 1,2-diacyl-sn-glycerol  (intracellular)
   Genes: PSTAB_1915
   KEGG R02251

8. ATP:glycerol 3-phosphotransferase, EC 2.7.1.30
   H(+) + sn-glycerol 3-phosphate(2-) + ADP ⇌ ATP + alditol  (intracellular)
   Genes: PSTAB_1511
   KEGG R00847

9. sn-glycerol-3-phosphate phosphohydrolase, EC 3.1.3.21
   H2O + sn-glycerol 3-phosphate(2-) ⇌ alditol + phosphate  (intracellular)
   Genes: PSTAB_1511
   KEGG R00841

10. D-Glyceraldehyde:NAD+ oxidoreductase, EC 1.2.1.3
   H2O + D-glyceraldehyde + NAD(+) ⇌ 2 H(+) + NADH(2-) + D-glycerate  (intracellular)
   Genes: PSTAB_1965 or PSTAB_3643
   KEGG R01752

Subsystem: Glycerolipid metabolism